One subsystem of Lactobacillus reuteri strain ZLR003 (Tjmoutinho/Lactobacillus), a genome-scale metabolic model of Limosilactobacillus reuteri: 19 reactions and 27 genes.
The model file names no subsystems; reactions are grouped by the subsystem or pathway that their identifiers have in BiGG, VMH, KEGG or MetaCyc, so a group may be only a fragment of its pathway.

1. ITP:oxaloacetate carboxy-lyase (adding ITP; phosphoenolpyruvate-forming), EC 4.1.1.32
   Oxaloacetate + ITP ⇌ CO2 + Phosphoenolpyruvate + IDP  (cytosol)
   Genes: 1598__SBML_DOToSBML_DOT__peg_._2140

2. ATP:pyruvate 2-O-phosphotransferase, EC 2.7.1.40
   ATP + Pyruvate ⇌ ADP + Phosphoenolpyruvate + H+  (cytosol)
   Genes: 1598__SBML_DOToSBML_DOT__peg_._315

3. 2-phospho-D-glycerate hydro-lyase (phosphoenolpyruvate-forming), EC 4.2.1.11
   2-Phospho-D-glycerate ⇌ H2O + Phosphoenolpyruvate  (cytosol)
   Genes: 1598__SBML_DOToSBML_DOT__peg_._779

4. D-Glyceraldehyde-3-phosphate:NAD+ oxidoreductase(phosphorylating), EC 1.2.1.12, 1.2.1.59
   NAD + Phosphate + Glyceraldehyde3-phosphate ⇌ NADH + H+ + 1,3-Bisphospho-D-glycerate  (cytosol)
   Genes: 1598__SBML_DOToSBML_DOT__peg_._782

5. ATP:3-phospho-D-glycerate 1-phosphotransferase, EC 2.7.2.3
   ATP + 3-Phosphoglycerate ⇌ ADP + 1,3-Bisphospho-D-glycerate  (cytosol)
   Genes: 1598__SBML_DOToSBML_DOT__peg_._781

6. 3-phospho-D-glycerate 1,2-phosphomutase, EC 5.4.2.1, 5.4.2.4
   H+ + 1,3-Bisphospho-D-glycerate ⇌ DPG  (cytosol)
   Genes: 1598__SBML_DOToSBML_DOT__peg_._795

7. GTP:oxaloacetate carboxy-lyase (adding GTP;phosphoenolpyruvate-forming), EC 4.1.1.32
   Oxaloacetate + GTP → CO2 + GDP + Phosphoenolpyruvate  (cytosol)
   Genes: 1598__SBML_DOToSBML_DOT__peg_._2140

8. (S)-Lactate:NAD+ oxidoreductase, EC 1.1.1.27
   NAD + L-Lactate ⇌ NADH + Pyruvate + H+  (cytosol)
   Genes: (1598__SBML_DOToSBML_DOT__peg_._1003 or 1598__SBML_DOToSBML_DOT__peg_._1656 or 1598__SBML_DOToSBML_DOT__peg_._1924 or 1598__SBML_DOToSBML_DOT__peg_._210 or 1598__SBML_DOToSBML_DOT__peg_._352) or (1598__SBML_DOToSBML_DOT__peg_._1003 or 1598__SBML_DOToSBML_DOT__peg_._1656 or 1598__SBML_DOToSBML_DOT__peg_._1924 or 1598__SBML_DOToSBML_DOT__peg_._210 or 1598__SBML_DOToSBML_DOT__peg_._352)

9. pyruvate:thiamin diphosphate acetaldehydetransferase (decarboxylating), EC 1.2.4.1, 2.2.1.6, 4.1.1.1
   Pyruvate + TPP + H+ → CO2 + 2-Hydroxyethyl-ThPP  (cytosol)
   Genes: 1598__SBML_DOToSBML_DOT__peg_._1068 or (1598__SBML_DOToSBML_DOT__peg_._493 and 1598__SBML_DOToSBML_DOT__peg_._494)

10. 2-(alpha-Hydroxyethyl)thiamine diphosphate:lipoamide, EC 1.2.4.1
   Lipoamide + 2-Hydroxyethyl-ThPP ⇌ TPP + S-Acetyldihydrolipoamide  (cytosol)
   Genes: 1598__SBML_DOToSBML_DOT__peg_._493 and 1598__SBML_DOToSBML_DOT__peg_._494

11. acetyl-CoA:enzyme N6-(dihydrolipoyl)lysine S-acetyltransferase, EC 2.3.1.12
   Acetyl-CoA + Dihydrolipoamide ⇌ CoA + S-Acetyldihydrolipoamide  (cytosol)
   Genes: 1598__SBML_DOToSBML_DOT__peg_._492

12. D-glyceraldehyde-3-phosphate aldose-ketose-isomerase, EC 5.3.1.1
   Glyceraldehyde3-phosphate ⇌ Glycerone-phosphate  (cytosol)
   Genes: 1598__SBML_DOToSBML_DOT__peg_._1031 or 1598__SBML_DOToSBML_DOT__peg_._780 or 1598__SBML_DOToSBML_DOT__peg_._959

13. 2-Phospho-D-glycerate 2,3-phosphomutase, EC 5.4.2.1, 5.4.2.11, 5.4.2.12
   2-Phospho-D-glycerate ⇌ 3-Phosphoglycerate  (cytosol)
   Genes: 1598__SBML_DOToSBML_DOT__peg_._1054 or 1598__SBML_DOToSBML_DOT__peg_._888

14. Ethanol:NAD+ oxidoreductase, EC 1.1.1.1, 1.1.1.71
   NAD + Ethanol ⇌ NADH + H+ + Acetaldehyde  (cytosol)
   Genes: (1598__SBML_DOToSBML_DOT__peg_._1650 or 1598__SBML_DOToSBML_DOT__peg_._1708 or 1598__SBML_DOToSBML_DOT__peg_._854) or (1598__SBML_DOToSBML_DOT__peg_._1650 or 1598__SBML_DOToSBML_DOT__peg_._1708 or 1598__SBML_DOToSBML_DOT__peg_._854)

15. alpha-D-Glucose 1-phosphate 1,6-phosphomutase, EC 5.4.2.2, 5.4.2.5
   Glucose-1-phosphate ⇌ D-glucose-6-phosphate  (cytosol)
   Genes: 1598__SBML_DOToSBML_DOT__peg_._1210

16. alpha-D-Glucose 6-phosphate ketol-isomerase, EC 5.1.3.15, 5.3.1.9
   D-glucose-6-phosphate ⇌ beta-D-Glucose 6-phosphate  (cytosol)
   Genes: 1598__SBML_DOToSBML_DOT__peg_._748

17. beta-D-Glucose 6-phosphate ketol-isomerase, EC 5.3.1.9
   beta-D-Glucose 6-phosphate ⇌ D-fructose-6-phosphate  (cytosol)
   Genes: 1598__SBML_DOToSBML_DOT__peg_._748

18. ATP:beta-D-glucose 6-phosphotransferase, EC 2.7.1.1, 2.7.1.2
   ATP + beta-D-Glucose ⇌ ADP + H+ + beta-D-Glucose 6-phosphate  (cytosol)
   Genes: 1598__SBML_DOToSBML_DOT__peg_._1996

19. D-glucose 1-epimerase, EC 5.1.3.3
   D-Glucose ⇌ beta-D-Glucose  (cytosol)
   Genes: 1598__SBML_DOToSBML_DOT__peg_._1645

Genes: 1598__SBML_DOToSBML_DOT__peg_._493, 1598__SBML_DOToSBML_DOT__peg_._494, 1598__SBML_DOToSBML_DOT__peg_._2140, 1598__SBML_DOToSBML_DOT__peg_._315, 1598__SBML_DOToSBML_DOT__peg_._782, 1598__SBML_DOToSBML_DOT__peg_._748, 1598__SBML_DOToSBML_DOT__peg_._1003, 1598__SBML_DOToSBML_DOT__peg_._1656, 1598__SBML_DOToSBML_DOT__peg_._1924, 1598__SBML_DOToSBML_DOT__peg_._210, 1598__SBML_DOToSBML_DOT__peg_._352, 1598__SBML_DOToSBML_DOT__peg_._1031, 1598__SBML_DOToSBML_DOT__peg_._780, 1598__SBML_DOToSBML_DOT__peg_._959, 1598__SBML_DOToSBML_DOT__peg_._492, 1598__SBML_DOToSBML_DOT__peg_._1996, 1598__SBML_DOToSBML_DOT__peg_._781, 1598__SBML_DOToSBML_DOT__peg_._1054, 1598__SBML_DOToSBML_DOT__peg_._888, 1598__SBML_DOToSBML_DOT__peg_._1650, 1598__SBML_DOToSBML_DOT__peg_._1708, 1598__SBML_DOToSBML_DOT__peg_._854, 1598__SBML_DOToSBML_DOT__peg_._1068, 1598__SBML_DOToSBML_DOT__peg_._779, 1598__SBML_DOToSBML_DOT__peg_._795, 1598__SBML_DOToSBML_DOT__peg_._1210, 1598__SBML_DOToSBML_DOT__peg_._1645

Subsystem: Glycolysis / Gluconeogenesis